Glycine, serine, alanine, and threonine metabolism in Dorea formicigenerans ATCC 27755
Subsystem of Dorea formicigenerans ATCC 27755 (cgj-tang/MAMBO_MCMC_run), a genome-scale metabolic model of Dorea formicigenerans ATCC 27755. It holds 5 reactions and 9 genes.
The model file names no subsystems; reactions are grouped by the subsystem or pathway that their identifiers have in BiGG, VMH, KEGG or MetaCyc, so a group may be only a fragment of its pathway.

- L-aspartate(1-) + ATP -> 4-Phospho-L-aspartate + ADP in the cytosol. aspartate kinase, irreversible, encoded by 411461.4.peg.1429 or 411461.4.peg.620.
- L-serine + 5,6,7,8-Tetrahydrofolate -> Glycine + H2O + 5,10-Methylenetetrahydrofolate in the cytosol. glycine hydroxymethyltransferase, encoded by 411461.4.peg.1950 or 411461.4.peg.804.
- L-threonine <-> acetaldehyde + Glycine in the cytosol. Threonine Aldolase (EC 4.1.2.5), encoded by 411461.4.peg.1100.
- L-homoserine + NAD+ <-> L-Aspartate 4-semialdehyde + H+ + NADH in the cytosol. homoserine dehydrogenase (NADH) (EC 1.1.1.3), encoded by 411461.4.peg.621 or 411461.4.peg.755.
- 3-Phospho-D-glycerate + NAD+ <-> 3-phosphonatooxypyruvate(3-) + H+ + NADH in the cytosol. 3-Phospho-D-glycerateNAD+ 2-oxidoreductase (EC 1.1.1.95), encoded by 411461.4.peg.377 or 411461.4.peg.532.